Path2Models BMID000000141579: Fluorobenzoate degradation
Organism: Pseudomonas entomophila (strain L48)
11 reactions and 6 genes.
The model assigns no subsystems; reactions are grouped by the KEGG pathway of their KEGG reaction, so a group may be only a fragment of its pathway. Arrows are two-way because the pipeline did not curate directions.

1. 3-fluorocatechol:oxygen 1,2-oxidoreductase, EC 1.13.11.1
   2 H(+) + 2-fluoromuconate <-> dioxygen + 3-fluorocatechol  (intracellular)
   Genes: catA

2. 3-fluorocyclohexadiene-cis,cis-1,2-diol-1-carboxylate:NAD+oxidoreductase (decarboxylating), EC 1.3.1.25
   H(+) + NAD(+) + 3-Fluorocyclohexadiene-cis,cis-1,2-diol-1-carboxylate <-> H(+) + NADH(2-) + CO(2) + 3-fluorocatechol  (intracellular)
   Genes: PSEEN_RS14540

3. 4-fluorocyclohexadiene-cis,cis-1,2-diol-1-carboxylate:NAD+oxidoreductase (decarboxylating), EC 1.3.1.25
   H(+) + NAD(+) + 4-Fluorocyclohexadiene-cis,cis-1,2-diol-1-carboxylate <-> H(+) + NADH(2-) + CO(2) + 4-Fluorocatechol  (intracellular)
   Genes: PSEEN_RS14540

4. 5-Fluorocyclohexadiene-cis,cis-1,2-diol-1-carboxylate:NAD+oxidoreductase (decarboxylating), EC 1.3.1.25
   H(+) + NAD(+) + 5-Fluorocyclohexadiene-cis,cis-1,2-diol-1-carboxylate <-> H(+) + NADH(2-) + CO(2) + 4-Fluorocatechol  (intracellular)
   Genes: PSEEN_RS14540

5. 4-fluorocatechol:oxygen 1,2-oxidoreductase, EC 1.13.11.1
   2 H(+) + 3-Fluoro-cis,cis-muconate <-> dioxygen + 4-Fluorocatechol  (intracellular)
   Genes: catA

6. 3-fluorobenzoate,NADH:oxygen oxidoreductase (1,2-hydroxylating), EC 1.14.12.10
   H(+) + NADH(2-) + dioxygen + 3-fluorobenzoate <-> NAD(+) + 5-Fluorocyclohexadiene-cis,cis-1,2-diol-1-carboxylate  (intracellular)
   Genes: benC or benB or benA

7. 4-fluorobenzoate,NADH:oxygen oxidoreductase (1,2-hydroxylating), EC 1.14.12.10
   H(+) + NADH(2-) + dioxygen + 4-fluorobenzoate <-> NAD(+) + 4-Fluorocyclohexadiene-cis,cis-1,2-diol-1-carboxylate  (intracellular)
   Genes: benC or benB or benA

8. 2-fluorobenzoate,NADH:oxygen oxidoreductase (1,2-hydroxylating), EC 1.14.12.10
   H(+) + NADH(2-) + dioxygen + 2-fluorobenzoate <-> NAD(+) + 2-Fluorocyclohexadiene-cis,cis-1,2-diol-1-carboxylate  (intracellular)
   Genes: benC or benB or benA

9. 2-fluorobenzoate,NADH:oxygen oxidoreductase (1,2-hydroxylating), EC 1.14.12.10
   H(+) + NADH(2-) + dioxygen + 2-fluorobenzoate <-> NAD(+) + 6-Fluorocyclohexadiene-cis,cis-1,2-diol-1-carboxylate  (intracellular)
   Genes: benC or benB or benA

10. 3-fluorobenzoate,NADH:oxygen oxidoreductase (1,2-hydroxylating), EC 1.14.12.10
   H(+) + NADH(2-) + dioxygen + 3-fluorobenzoate <-> NAD(+) + 3-Fluorocyclohexadiene-cis,cis-1,2-diol-1-carboxylate  (intracellular)
   Genes: benC or benB or benA

11. 4-fluoromuconolactone lyase (decyclizing), EC 5.5.1.1
   H(+) + 3-Fluoro-cis,cis-muconate <-> 4-Fluoromuconolactone  (intracellular)
   Genes: PSEEN_RS14530